Valine, leucine, and isoleucine metabolism in Escherichia coli O104:H4 (genome 1038927.40)
Subsystem of BiGGr 1038927_40, a genome-scale metabolic model of Escherichia coli O104:H4 (genome 1038927.40). It holds 16 reactions and 16 genes.
The model file names no subsystems; reactions are grouped by the subsystem or pathway that their identifiers have in BiGG, VMH, KEGG or MetaCyc, so a group may be only a fragment of its pathway.

1. 3-isopropylmalate dehydrogenase (IPMD), EC 1.1.1.85
   (2R,3S)-3-isopropylmalate(2-) + NAD(1-) → (2S)-2-isopropyl-3-oxosuccinate(2-) + hydron + NADH(2-)  (cytosol)
   Genes: IBJIGOLK_03927 or IBJIGOLK_00880

2. 2-Oxo-4-methyl-3-carboxypentanoate decarboxylation (OMCDC), EC 1.1.1.85
   (2S)-2-isopropyl-3-oxosuccinate(2-) + hydron → 4-methyl-2-oxopentanoate + carbon dioxide  (cytosol)
   Genes: none (spontaneous)

3. leucine transaminase (irreversible) (LEUTAi), EC 2.6.1.42, 2.6.1.6, 2.6.1.67
   4-methyl-2-oxopentanoate + L-glutamate(1-) → 2-oxoglutarate(2-) + L-leucine zwitterion  (cytosol)
   Genes: IBJIGOLK_03141 or IBJIGOLK_03444

4. isoleucine transaminase (ILETA), EC 2.6.1.42
   2-oxoglutarate(2-) + L-isoleucine zwitterion ⇌ (S)-3-methyl-2-oxovalerate + L-glutamate(1-)  (cytosol)
   Genes: IBJIGOLK_03141

5. valine transaminase (VALTA), EC 2.6.1.42, 2.6.1.6
   2-oxoglutarate(2-) + L-valine zwitterion ⇌ 3-methyl-2-oxobutanoate + L-glutamate(1-)  (cytosol)
   Genes: IBJIGOLK_03141

6. 2-isopropylmalate synthase (IPPS), EC 2.3.3.13
   3-methyl-2-oxobutanoate + acetyl-CoA(4-) + water → (2S)-2-isopropylmalate(2-) + coenzyme A(4-) + hydron  (cytosol)
   Genes: IBJIGOLK_03928

7. 2-isopropylmalate hydratase (IPPMIb), EC 4.2.1.33
   2-isopropylmaleate(2-) + water ⇌ (2S)-2-isopropylmalate(2-)  (cytosol)
   Genes: IBJIGOLK_03925 and IBJIGOLK_03926

8. 2-aceto-2-hydroxybutanoate synthase (ACHBS), EC 2.2.1.6
   2-oxobutanoate + hydron + pyruvate → (S)-2-acetyl-2-hydroxybutanoate + carbon dioxide  (cytosol)
   Genes: (IBJIGOLK_03039 and IBJIGOLK_03040) or (IBJIGOLK_03930 and IBJIGOLK_03931)

9. ketol-acid reductoisomerase (2-Acetolactate) (KARA2), EC 1.1.1.86
   (S)-2-acetyl-2-hydroxybutanoate + hydron + NADPH(4-) ⇌ (2R,3R)-2,3-dihydroxy-3-methylpentanoate + NADP(3-)  (cytosol)
   Genes: IBJIGOLK_03145

10. Dihydroxy-acid dehydratase (2,3-dihydroxy-3-methylpentanoate) (DHAD2), EC 4.2.1.9
   (2R,3R)-2,3-dihydroxy-3-methylpentanoate → (S)-3-methyl-2-oxovalerate + water  (cytosol)
   Genes: IBJIGOLK_03142

11. ketol-acid reductoisomerase (2,3-dihydroxy-3-methylbutanoate) (KARA1), EC 1.1.1.383, 1.1.1.86
   (R)-2,3-dihydroxy-3-methylbutanoate + NADP(3-) ⇌ (2S)-2-hydroxy-2-methyl-3-oxobutanoate + hydron + NADPH(4-)  (cytosol)
   Genes: IBJIGOLK_03145

12. acetolactate synthase (ACLS), EC 2.2.1.6
   hydron + 2 pyruvate → (2S)-2-hydroxy-2-methyl-3-oxobutanoate + carbon dioxide  (cytosol)
   Genes: (IBJIGOLK_03930 and IBJIGOLK_03931) or (IBJIGOLK_03039 and IBJIGOLK_03040)

13. Valine-pyruvate aminotransferase (VPAMTr), EC 2.6.1.66
   3-methyl-2-oxobutanoate + L-alanine ⇌ pyruvate + L-valine zwitterion  (cytosol)
   Genes: IBJIGOLK_02880

14. dihydroxy-acid dehydratase (2,3-dihydroxy-3-methylbutanoate) (DHAD1), EC 4.2.1.9
   (R)-2,3-dihydroxy-3-methylbutanoate → 3-methyl-2-oxobutanoate + water  (cytosol)
   Genes: IBJIGOLK_03142

15. 3-isopropylmalate dehydratase (IPPMIa), EC 4.2.1.33
   (2R,3S)-3-isopropylmalate(2-) ⇌ 2-isopropylmaleate(2-) + water  (cytosol)
   Genes: IBJIGOLK_03925 and IBJIGOLK_03926

16. L-threonine deaminase (THRD_L), EC 4.3.1.19
   L-threonine zwitterion → 2-oxobutanoate + ammonium  (cytosol)
   Genes: IBJIGOLK_03143 or IBJIGOLK_02402